Cardiolipin Biosynthesis CL(20:2(11Z,14Z)/16:0/22:5(7Z,10Z,13Z,16Z,19Z)/20:2(11Z,14Z)) (SMP0298827)

Organism: Mus musculus
Category: Metabolite Pathway / Metabolic

Reactions among these elements
1. Dihydroxyacetone phosphate + NADH => Glycerol 3-phosphate + NAD; catalyst: Glycerol-3-phosphate dehydrogenase [NAD(+)], cytoplasmic (Gpd1)
2. Eicosadienoyl-CoA + Glycerol 3-phosphate => Coenzyme A + LysoPA(20:2(11Z,14Z)/0:0); catalyst: Glycerol-3-phosphate acyltransferase (Gpam)

Proteins
Glycerol-3-phosphate dehydrogenase [NAD(+)], cytoplasmic (Gpd1, P13707); Glycerol-3-phosphate dehydrogenase [NAD(+)], cytoplasmic (Gpd1, Q5DTS5); 1-Acyl-sn-glycerol-3-phosphate acyltransferase epsilon (Agpat5, Q9D1E8); 1-acyl-sn-glycerol-3-phosphate acyltransferase epsilon (Agpat5, Q8CGN6); Phosphatidate cytidylyltransferase 2 (Cds2, Q99L43); Phosphatidate cytidylyltransferase 2 (Cds2, Q6NSU1); CDP-diacylglycerol--glycerol-3-phosphate 3-phosphatidyltransferase, mitochondrial (Pgs1, Q8BHF7); CDP-diacylglycerol--glycerol-3-phosphate 3-phosphatidyltransferase, mitochondrial (Pgs1, Q8R4R7); Phosphatidylglycerophosphatase and protein-tyrosine phosphatase 1 (Ptpmt1, Q66GT5); Phosphatidylglycerophosphatase and protein-tyrosine phosphatase 1 (Ptpmt1, Q9D622); Glycerol-3-phosphate acyltransferase; Cardiolipin synthase

Genes in the diagram
Gpam, Crls1

Metabolites
Coenzyme A; Cytidine monophosphate; Cytidine triphosphate; Dihydroxyacetone phosphate; Eicosadienoyl-CoA; Glycerol 3-phosphate; Hydrogen Ion; LysoPA(20:2(11Z,14Z)/0:0); NAD; NADH; PA(20:2(11Z,14Z)/16:0); PG(16:0/16:0); Phosphate; Pyrophosphate; Water

Summary
Cardiolipin (CL) is an important component of the inner mitochondrial membrane where it constitutes about 20% of the total lipid composition. It is essential for the optimal function of numerous enzymes that are involved in mitochondrial energy metabolism (Wikipedia). Cardiolipin biosynthesis occurs mainly in the mitochondria, but there also exists an alternative synthesis route for CDP-diacylglycerol that takes place in the endoplasmic reticulum. This second route may supplement this pathway. All membrane-localized enzymes are coloured dark green in the image. First, dihydroxyacetone phosphate (or glycerone phosphate) from glycolysis is used by the cytosolic enzyme glycerol-3-phosphate dehydrogenase [NAD(+)] to synthesize sn-glycerol 3-phosphate. Second, the mitochondrial outer membrane enzyme glycerol-3-phosphate acyltransferase esterifies an acyl-group to the sn-1 position of sn-glycerol 3-phosphate to form 1-acyl-sn-glycerol 3-phosphate (lysophosphatidic acid or LPA). Third, the enzyme 1-acyl-sn-glycerol-3-phosphate acyltransferase converts LPA into phosphatidic acid (PA or 1,2-diacyl-sn-glycerol 3-phosphate) by esterifying an acyl-group to the sn-2 position of the glycerol backbone. PA is then transferred to the inner mitochondrial membrane to continue cardiolipin synthesis. Fourth, magnesium-dependent phosphatidate cytidylyltransferase catalyzes the conversion of PA into CDP-diacylglycerol. Fifth, CDP-diacylglycerol--glycerol-3-phosphate 3-phosphatidyltransferase synthesizes phosphatidylglycerophosphate (PGP). Sixth, phosphatidylglycerophosphatase and protein-tyrosine phosphatase dephosphorylates PGP to form phosphatidylglycerol (PG). Last, cardiolipin synthase catalyzes the synthesis of cardiolipin by transferring a phosphatidyl group from a second CDP-diacylglycerol to PG. It requires a divalent metal cation cofactor.

References
PMID 3027100, PMID 3755721, PMID 3015943, PMID 1721057, PMID 16682971, PMID 16141072